Propanoate metabolism in Gardnerella pickettii JCP7659
Subsystem of 1261059.4 (emmamglass/bacterialvaginosis_interactions), a genome-scale metabolic model of Gardnerella pickettii JCP7659. It holds 5 reactions and 6 genes.
The model file names no subsystems; reactions are grouped by the subsystem or pathway that their identifiers have in BiGG, VMH, KEGG or MetaCyc, so a group may be only a fragment of its pathway.
Gene identifiers with a prefix, such as gva:HMPREF0424_0663, appear to be sequence matches in KEGG and can belong to other species.

- 2-Hydroxybutyrate + NAD <-> NADH + H+ + 2-Oxobutyrate in the cytosol. 2-Hydroxybutyrate:NAD+ oxidoreductase (EC 1.1.1.27), encoded by gva:HMPREF0424_0663 or gvg:HMPREF0421_20527.
- CoA + 2-Oxobutyrate <-> Formate + Propionyl-CoA in the cytosol. 2-Oxobutanoate formate lyase (EC 2.3.1.-, 2.3.1.54), encoded by gvg:HMPREF0421_20633.
- Phosphate + Propionyl-CoA <-> CoA + Propionyl phosphate in the cytosol. PTAALT-RXN (EC 2.3.1.-, 2.3.1.222, 2.3.1.8), encoded by gvh:HMPREF9231_0975.
- Propionate + ATP <-> Propionyl phosphate + ADP in the cytosol. ATP:propanoate phosphotransferase (EC 2.7.2.1, 2.7.2.15), encoded by gvg:HMPREF0421_20574.
- 1,2-Propanediol + NAD <-> NADH + H+ + L-Lactaldehyde in the cytosol. Propane-1,2-diol:NAD+ oxidoreductase (EC 1.1.1.77), encoded by gvh:HMPREF9231_0868.

Genes: gvg:HMPREF0421_20633, gva:HMPREF0424_0663, gvg:HMPREF0421_20527, gvg:HMPREF0421_20574, gvh:HMPREF9231_0868, gvh:HMPREF9231_0975